One subsystem of C_acetobutylicum (DriesClose/Validation-PaRMMoSaHN), a genome-scale metabolic model of an organism or community that the file does not name: 9 reactions and 11 genes.

reaction | equation | compartment | EC | gene rule | PMID
Glycolate:NAD+ oxidoreductase | NAD + Glycolate -> H+ + Glyoxalate + NADH | cytosol | 1.1.1.29 | BCPNCO_00500 or BCPNCO_08010 or BCPNCO_13810 | -
L-Serine:glyoxylate aminotransferase | Glyoxalate + L-Serine <-> Glycine + Hydroxypyruvate | cytosol | 2.6.1.45 | BCPNCO_00095 or BCPNCO_01240 | -
5,10-Methylenetetrahydrofolate:glycine hydroxymethyltransferase | H2O + Glycine + 5-10-Methylenetetrahydrofolate <-> L-Serine + Tetrahydrofolate | cytosol | 2.1.2.1 | BCPNCO_11595 | -
5,10-methylenetetrahydromethanopterin:glycine hydroxymethyltransferase | L-Serine + H4MPT -> H2O + Glycine + 5,10-Methylenetetrahydromethanopterin | cytosol | 2.1.2.1 | BCPNCO_11595 | - Closed in the default model.
D-Glycerate:NAD+ 2-oxidoreductase | NAD + Glycerate <-> H+ + NADH + Hydroxypyruvate | cytosol | 1.1.1.29 | BCPNCO_00500 or BCPNCO_08010 or BCPNCO_13810 or BCPNCO_15055 | -
ATP:(R)-glycerate 2-phosphotransferase | ATP + Glycerate -> H+ + ADP + 2-Phospho-D-glycerate | cytosol | 2.7.1.31 | BCPNCO_14495 | -
2-Phospho-D-glycerate 2,3-phosphomutase | 2-Phospho-D-glycerate <-> 3-Phosphoglycerate | cytosol | 5.4.2.12 | BCPNCO_03810 or BCPNCO_14045 | -
Glycolate oxidase | Glycolate + Ubiquinone-8 -> Glyoxalate + Ubiquinol-8 | cytosol | 1.1.99.14 | BCPNCO_12970 | -
Glycolate:(FAD) 2-oxidoreductase | H+ + FAD + Glycolate -> Glyoxalate + FADH2 | cytosol | 1.1.99.14 | BCPNCO_12970 | -

Subsystem: photorespiration II